AGORA2 Escherichia coli KTE51: Purine synthesis
Organism: Escherichia coli KTE51
13 reactions and 13 genes.

reaction | equation | compartment | EC | gene rule | PMID
ADSL1r: adenylsuccinate lyase | N6-(1,2-Dicarboxyethyl)-AMP ⇌ AMP + Fumarate | cytosol | 4.3.2.2 | (WP_000423742.1 or A1SA_RS07885) or (WP_000423742.1 or A1SA_RS07885) | -
ADSL2r: adenylosuccinate lyase | (S)-2-[5-Amino-1-(5-phospho-D-ribosyl)imidazole-4-carboxamido]succinate ⇌ 5-Amino-1-(5-Phospho-D-ribosyl)imidazole-4-carboxamide + Fumarate | cytosol | 4.3.2.2 | (WP_000423742.1 or A1SA_RS07885) or (WP_000423742.1 or A1SA_RS07885) | -
AICART: Phosphoribosylaminoimidazolecarboxamide Formyltransferase | 10-Formyltetrahydrofolate + 5-Amino-1-(5-Phospho-D-ribosyl)imidazole-4-carboxamide ⇌ 5-Formamido-1-(5-phospho-D-ribosyl)imidazole-4-carboxamide + 5,6,7,8-Tetrahydrofolate | cytosol | 2.1.2.3 | 1182658.3.5148_12.peg | -
IMPC: IMP Cyclohydrolase | H2O + IMP ⇌ 5-Formamido-1-(5-phospho-D-ribosyl)imidazole-4-carboxamide | cytosol | 2.1.2.3, 3.5.4.10 | 1182658.3.5148_12.peg | -
GLUPRT: Glutamine Phosphoribosyldiphosphate Amidotransferase | L-glutamine + H2O + 5-Phospho-alpha-D-ribose 1-diphosphate → L-glutamate + Diphosphate + 5-Phospho-beta-D-ribosylamine | cytosol | 2.4.2.14 | 1182658.3.3284.peg | -
PRAGS: phosphoribosylglycinamide synthetase | ATP + Glycine + 5-Phospho-beta-D-ribosylamine → ADP + N1-(5-Phospho-D-ribosyl)glycinamide + H+ + phosphate | cytosol | 6.3.4.13 | 1182658.3.5147.peg | -
GARFTi: phosphoribosylglycinamide formyltransferase, irreversible | 10-Formyltetrahydrofolate + N1-(5-Phospho-D-ribosyl)glycinamide → N2-Formyl-N1-(5-phospho-D-ribosyl)glycinamide + H+ + 5,6,7,8-Tetrahydrofolate | cytosol | 2.1.2.2 | 1182658.3.3451_3.peg | -
PRFGS: Phosphoribosylformylglycinamidine Synthase | ATP + N2-Formyl-N1-(5-phospho-D-ribosyl)glycinamide + L-glutamine + H2O → ADP + 2-(Formamido)-N1-(5-phospho-D-ribosyl)acetamidine + L-glutamate + H+ + phosphate | cytosol | 6.3.5.3 | 1182658.3.3565_5_6.peg or 1182658.3.3565_5_6.peg | -
PRAIS: phosphoribosylaminoimidazole synthase | ATP + 2-(Formamido)-N1-(5-phospho-D-ribosyl)acetamidine → ADP + 5-amino-1-(5-phospho-D-ribosyl)imidazole + 2 H+ + phosphate | cytosol | 6.3.3.1 | 1182658.3.3450_8.peg | -
AIRC4: Phosphoribosylaminoimidazole carboxylase | 5-amino-1-(5-phospho-D-ribosyl)imidazole + ATP + Bicarbonate → 5-amino-1-(5-phospho-D-ribosyl)imidazole-4-carboxylate + ADP + H+ + phosphate | cytosol | 4.1.1.21 | 1182658.3.1132_15.peg | -
PRASCSi: phosphoribosylaminoimidazolesuccinocarboxamide synthase | 5-amino-1-(5-phospho-D-ribosyl)imidazole-4-carboxylate + L-aspartate + ATP → (S)-2-[5-Amino-1-(5-phospho-D-ribosyl)imidazole-4-carboxamido]succinate + ADP + H+ + phosphate | cytosol | 6.3.2.6 | 1182658.3.3426_10.peg | -
GART: GAR transformylase-T | ATP + Formate + N1-(5-Phospho-D-ribosyl)glycinamide → ADP + N2-Formyl-N1-(5-phospho-D-ribosyl)glycinamide + H+ + phosphate | cytosol | 2.1.2.- | WP_000173484.1 or A1SA_RS04025 | -
INSK: Insosine Kinase | ATP + Inosine → ADP + H+ + IMP | cytosol | 2.7.1.73 | A1SA_RS11775 | -